AGORA2 Lactobacillus curvatus ERR2221163: Fatty acid oxidation
Organism: Lactobacillus curvatus ERR2221163
6 reactions and 1 gene.
Reactions are grouped by the subsystem they have in other AGORA2 strains.

- Acetyl-CoA + Butanoyl-CoA <=> 3-Oxohexanoyl-CoA + Coenzyme A in the cytoplasm. acetyl-CoA C-acyltransferase (butanoyl-CoA) (r) (EC 2.3.1.16), encoded by ERR2221163.contigs.RAST.CDS.1916 or ERR2221163.contigs.RAST.CDS.1916. MetaNetX MNXR343.
- Acetyl-CoA + Hexanoyl-CoA (n-C6:0CoA) <=> 3-Oxooctanoyl-CoA + Coenzyme A in the cytoplasm. acetyl-CoA C-acyltransferase (hexanoyl-CoA) (r) (EC 2.3.1.16), encoded by ERR2221163.contigs.RAST.CDS.1916. MetaNetX MNXR344.
- Acetyl-CoA + Octanoyl-CoA (n-C8:0CoA) <=> 3-Oxodecanoyl-CoA + Coenzyme A in the cytoplasm. acetyl-CoA C-acyltransferase (octanoyl-CoA) (r) (EC 2.3.1.16), encoded by ERR2221163.contigs.RAST.CDS.1916. MetaNetX MNXR345.
- Acetyl-CoA + Decanoyl-CoA (n-C10:0CoA) <=> 3-Oxododecanoyl-CoA + Coenzyme A in the cytoplasm. acetyl-CoA C-acyltransferase (decanoyl-CoA) (r) (EC 2.3.1.16), encoded by ERR2221163.contigs.RAST.CDS.1916. MetaNetX MNXR346.
- Acetyl-CoA + Dodecanoyl-CoA (n-C12:0CoA) <=> 3-Oxotetradecanoyl-CoA + Coenzyme A in the cytoplasm. acetyl-CoA C-acyltransferase (dodecanoyl-CoA) (r) (EC 2.3.1.16), encoded by ERR2221163.contigs.RAST.CDS.1916. MetaNetX MNXR347.
- Acetyl-CoA + Tetradecanoyl-CoA (n-C14:0CoA) <=> 3-oxopalmitoyl-CoA(4-) + Coenzyme A in the cytoplasm. acetyl-CoA C-acyltransferase (tetradecanoyl-CoA) (r) (EC 2.3.1.16), encoded by ERR2221163.contigs.RAST.CDS.1916. MetaNetX MNXR348.